Diacylglycerol O-acyltransferase (Diacylglycerol O-acyltransferase 1, DGAT1, UniProt O75907) (part 25 of 91)

Organism: Homo sapiens

Reactions catalysed:
DG(18:1(11Z)/18:0/0:0) + Stearidonoyl-CoA => TG(18:1(11Z)/18:0/18:4(6Z,9Z,12Z,15Z)) + Coenzyme A
DG(18:1(11Z)/18:0/0:0) + Eicosatetraenoyl-CoA => TG(18:1(11Z)/18:0/20:4(8Z,11Z,14Z,17Z)) + Coenzyme A
DG(18:1(11Z)/18:0/0:0) + Eicosapentaenoyl-CoA => TG(18:1(11Z)/18:0/20:5(5Z,8Z,11Z,14Z,17Z)) + Coenzyme A
DG(18:1(11Z)/18:0/0:0) + Clupanodonoyl-CoA => TG(18:1(11Z)/18:0/22:5(7Z,10Z,13Z,16Z,19Z)) + Coenzyme A
DG(18:1(11Z)/18:0/0:0) + Docosahexaenoyl-CoA => TG(18:1(11Z)/18:0/22:6(4Z,7Z,10Z,13Z,16Z,19Z)) + Coenzyme A
DG(18:1(11Z)/20:0/0:0) + cis-Vaccenoyl-CoA => TG(18:1(11Z)/20:0/18:1(11Z)) + Coenzyme A
DG(18:1(11Z)/20:0/0:0) + Oleoyl-CoA => TG(18:1(11Z)/20:0/18:1(9Z)) + Coenzyme A
DG(18:1(11Z)/20:0/0:0) + Gondoyl-CoA => TG(18:1(11Z)/20:0/20:1(11Z)) + Coenzyme A
DG(18:1(11Z)/20:0/0:0) + Meadoyl-CoA => TG(18:1(11Z)/20:0/20:3(5Z,8Z,11Z)) + Coenzyme A
DG(18:1(11Z)/20:0/0:0) + Erucoyl-CoA => TG(18:1(11Z)/20:0/22:1(13Z)) + Coenzyme A
DG(18:1(11Z)/20:0/0:0) + Nervonoyl-CoA => TG(18:1(11Z)/20:0/24:1(15Z)) + Coenzyme A
DG(18:1(11Z)/20:0/0:0) + Linoleoyl-CoA => TG(18:1(11Z)/20:0/18:2(9Z,12Z)) + Coenzyme A
DG(18:1(11Z)/20:0/0:0) + γ-Linolenoyl-CoA => TG(18:1(11Z)/20:0/18:3(6Z,9Z,12Z)) + Coenzyme A
DG(18:1(11Z)/20:0/0:0) + Arachidonyl-CoA => TG(18:1(11Z)/20:0/20:4(5Z,8Z,11Z,14Z)) + Coenzyme A
DG(18:1(11Z)/20:0/0:0) + Docosadienoyl-CoA => TG(18:1(11Z)/20:0/22:2(13Z,16Z)) + Coenzyme A
DG(18:1(11Z)/20:0/0:0) + Adrenoyl-CoA => TG(18:1(11Z)/20:0/22:4(7Z,10Z,13Z,16Z)) + Coenzyme A
DG(18:1(11Z)/20:0/0:0) + Osbondoyl-CoA => TG(18:1(11Z)/20:0/22:5(4Z,7Z,10Z,13Z,16Z)) + Coenzyme A
DG(18:1(11Z)/20:0/0:0) + α-Linolenoyl-CoA => TG(18:1(11Z)/20:0/18:3(9Z,12Z,15Z)) + Coenzyme A
DG(18:1(11Z)/20:0/0:0) + Stearidonoyl-CoA => TG(18:1(11Z)/20:0/18:4(6Z,9Z,12Z,15Z)) + Coenzyme A
DG(18:1(11Z)/20:0/0:0) + Eicosatetraenoyl-CoA => TG(18:1(11Z)/20:0/20:4(8Z,11Z,14Z,17Z)) + Coenzyme A
DG(18:1(11Z)/20:0/0:0) + Eicosapentaenoyl-CoA => TG(18:1(11Z)/20:0/20:5(5Z,8Z,11Z,14Z,17Z)) + Coenzyme A
DG(18:1(11Z)/20:0/0:0) + Clupanodonoyl-CoA => TG(18:1(11Z)/20:0/22:5(7Z,10Z,13Z,16Z,19Z)) + Coenzyme A
DG(18:1(11Z)/20:0/0:0) + Docosahexaenoyl-CoA => TG(18:1(11Z)/20:0/22:6(4Z,7Z,10Z,13Z,16Z,19Z)) + Coenzyme A
DG(18:1(11Z)/22:0/0:0) + cis-Vaccenoyl-CoA => TG(18:1(11Z)/22:0/18:1(11Z)) + Coenzyme A
DG(18:1(11Z)/22:0/0:0) + Oleoyl-CoA => TG(18:1(11Z)/22:0/18:1(9Z)) + Coenzyme A
DG(18:1(11Z)/22:0/0:0) + Gondoyl-CoA => TG(18:1(11Z)/22:0/20:1(11Z)) + Coenzyme A
DG(18:1(11Z)/22:0/0:0) + Meadoyl-CoA => TG(18:1(11Z)/22:0/20:3(5Z,8Z,11Z)) + Coenzyme A
DG(18:1(11Z)/22:0/0:0) + Erucoyl-CoA => TG(18:1(11Z)/22:0/22:1(13Z)) + Coenzyme A
DG(18:1(11Z)/22:0/0:0) + Nervonoyl-CoA => TG(18:1(11Z)/22:0/24:1(15Z)) + Coenzyme A
DG(18:1(11Z)/22:0/0:0) + Linoleoyl-CoA => TG(18:1(11Z)/22:0/18:2(9Z,12Z)) + Coenzyme A
DG(18:1(11Z)/22:0/0:0) + γ-Linolenoyl-CoA => TG(18:1(11Z)/22:0/18:3(6Z,9Z,12Z)) + Coenzyme A
DG(18:1(11Z)/22:0/0:0) + Arachidonyl-CoA => TG(18:1(11Z)/22:0/20:4(5Z,8Z,11Z,14Z)) + Coenzyme A
DG(18:1(11Z)/22:0/0:0) + Docosadienoyl-CoA => TG(18:1(11Z)/22:0/22:2(13Z,16Z)) + Coenzyme A
DG(18:1(11Z)/22:0/0:0) + Adrenoyl-CoA => TG(18:1(11Z)/22:0/22:4(7Z,10Z,13Z,16Z)) + Coenzyme A
DG(18:1(11Z)/22:0/0:0) + Osbondoyl-CoA => TG(18:1(11Z)/22:0/22:5(4Z,7Z,10Z,13Z,16Z)) + Coenzyme A
DG(18:1(11Z)/22:0/0:0) + α-Linolenoyl-CoA => TG(18:1(11Z)/22:0/18:3(9Z,12Z,15Z)) + Coenzyme A
DG(18:1(11Z)/22:0/0:0) + Stearidonoyl-CoA => TG(18:1(11Z)/22:0/18:4(6Z,9Z,12Z,15Z)) + Coenzyme A
DG(18:1(11Z)/22:0/0:0) + Eicosatetraenoyl-CoA => TG(18:1(11Z)/22:0/20:4(8Z,11Z,14Z,17Z)) + Coenzyme A
DG(18:1(11Z)/22:0/0:0) + Eicosapentaenoyl-CoA => TG(18:1(11Z)/22:0/20:5(5Z,8Z,11Z,14Z,17Z)) + Coenzyme A
DG(18:1(11Z)/22:0/0:0) + Clupanodonoyl-CoA => TG(18:1(11Z)/22:0/22:5(7Z,10Z,13Z,16Z,19Z)) + Coenzyme A
DG(18:1(11Z)/22:0/0:0) + Docosahexaenoyl-CoA => TG(18:1(11Z)/22:0/22:6(4Z,7Z,10Z,13Z,16Z,19Z)) + Coenzyme A
DG(18:1(11Z)/24:0/0:0) + cis-Vaccenoyl-CoA => TG(18:1(11Z)/24:0/18:1(11Z)) + Coenzyme A
DG(18:1(11Z)/24:0/0:0) + Oleoyl-CoA => TG(18:1(11Z)/24:0/18:1(9Z)) + Coenzyme A
DG(18:1(11Z)/24:0/0:0) + Gondoyl-CoA => TG(18:1(11Z)/24:0/20:1(11Z)) + Coenzyme A
DG(18:1(11Z)/24:0/0:0) + Meadoyl-CoA => TG(18:1(11Z)/24:0/20:3(5Z,8Z,11Z)) + Coenzyme A
DG(18:1(11Z)/24:0/0:0) + Erucoyl-CoA => TG(18:1(11Z)/24:0/22:1(13Z)) + Coenzyme A
DG(18:1(11Z)/24:0/0:0) + Nervonoyl-CoA => TG(18:1(11Z)/24:0/24:1(15Z)) + Coenzyme A
DG(18:1(11Z)/24:0/0:0) + Linoleoyl-CoA => TG(18:1(11Z)/24:0/18:2(9Z,12Z)) + Coenzyme A
DG(18:1(11Z)/24:0/0:0) + γ-Linolenoyl-CoA => TG(18:1(11Z)/24:0/18:3(6Z,9Z,12Z)) + Coenzyme A
DG(18:1(11Z)/24:0/0:0) + Arachidonyl-CoA => TG(18:1(11Z)/24:0/20:4(5Z,8Z,11Z,14Z)) + Coenzyme A
DG(18:1(11Z)/24:0/0:0) + Docosadienoyl-CoA => TG(18:1(11Z)/24:0/22:2(13Z,16Z)) + Coenzyme A
DG(18:1(11Z)/24:0/0:0) + Adrenoyl-CoA => TG(18:1(11Z)/24:0/22:4(7Z,10Z,13Z,16Z)) + Coenzyme A
DG(18:1(11Z)/24:0/0:0) + Osbondoyl-CoA => TG(18:1(11Z)/24:0/22:5(4Z,7Z,10Z,13Z,16Z)) + Coenzyme A
DG(18:1(11Z)/24:0/0:0) + α-Linolenoyl-CoA => TG(18:1(11Z)/24:0/18:3(9Z,12Z,15Z)) + Coenzyme A
DG(18:1(11Z)/24:0/0:0) + Stearidonoyl-CoA => TG(18:1(11Z)/24:0/18:4(6Z,9Z,12Z,15Z)) + Coenzyme A
DG(18:1(11Z)/24:0/0:0) + Eicosatetraenoyl-CoA => TG(18:1(11Z)/24:0/20:4(8Z,11Z,14Z,17Z)) + Coenzyme A
DG(18:1(11Z)/24:0/0:0) + Eicosapentaenoyl-CoA => TG(18:1(11Z)/24:0/20:5(5Z,8Z,11Z,14Z,17Z)) + Coenzyme A
DG(18:1(11Z)/24:0/0:0) + Clupanodonoyl-CoA => TG(18:1(11Z)/24:0/22:5(7Z,10Z,13Z,16Z,19Z)) + Coenzyme A
DG(18:1(11Z)/24:0/0:0) + Docosahexaenoyl-CoA => TG(18:1(11Z)/24:0/22:6(4Z,7Z,10Z,13Z,16Z,19Z)) + Coenzyme A
DG(18:1(11Z)/14:1(9Z)/0:0) + cis-Vaccenoyl-CoA => TG(18:1(11Z)/14:1(9Z)/18:1(11Z)) + Coenzyme A
DG(18:1(11Z)/14:1(9Z)/0:0) + Oleoyl-CoA => TG(18:1(11Z)/14:1(9Z)/18:1(9Z)) + Coenzyme A
DG(18:1(11Z)/14:1(9Z)/0:0) + Gondoyl-CoA => TG(18:1(11Z)/14:1(9Z)/20:1(11Z)) + Coenzyme A
DG(18:1(11Z)/14:1(9Z)/0:0) + Meadoyl-CoA => TG(18:1(11Z)/14:1(9Z)/20:3(5Z,8Z,11Z)) + Coenzyme A
DG(18:1(11Z)/14:1(9Z)/0:0) + Erucoyl-CoA => TG(18:1(11Z)/14:1(9Z)/22:1(13Z)) + Coenzyme A
DG(18:1(11Z)/14:1(9Z)/0:0) + Nervonoyl-CoA => TG(18:1(11Z)/14:1(9Z)/24:1(15Z)) + Coenzyme A
DG(18:1(11Z)/14:1(9Z)/0:0) + Linoleoyl-CoA => TG(18:1(11Z)/14:1(9Z)/18:2(9Z,12Z)) + Coenzyme A
DG(18:1(11Z)/14:1(9Z)/0:0) + γ-Linolenoyl-CoA => TG(18:1(11Z)/14:1(9Z)/18:3(6Z,9Z,12Z)) + Coenzyme A
DG(18:1(11Z)/14:1(9Z)/0:0) + Arachidonyl-CoA => TG(18:1(11Z)/14:1(9Z)/20:4(5Z,8Z,11Z,14Z)) + Coenzyme A
DG(18:1(11Z)/14:1(9Z)/0:0) + Docosadienoyl-CoA => TG(18:1(11Z)/14:1(9Z)/22:2(13Z,16Z)) + Coenzyme A
DG(18:1(11Z)/14:1(9Z)/0:0) + Adrenoyl-CoA => TG(18:1(11Z)/14:1(9Z)/22:4(7Z,10Z,13Z,16Z)) + Coenzyme A
DG(18:1(11Z)/14:1(9Z)/0:0) + Osbondoyl-CoA => TG(18:1(11Z)/14:1(9Z)/22:5(4Z,7Z,10Z,13Z,16Z)) + Coenzyme A
DG(18:1(11Z)/14:1(9Z)/0:0) + α-Linolenoyl-CoA => TG(18:1(11Z)/14:1(9Z)/18:3(9Z,12Z,15Z)) + Coenzyme A
DG(18:1(11Z)/14:1(9Z)/0:0) + Stearidonoyl-CoA => TG(18:1(11Z)/14:1(9Z)/18:4(6Z,9Z,12Z,15Z)) + Coenzyme A
DG(18:1(11Z)/14:1(9Z)/0:0) + Eicosatetraenoyl-CoA => TG(18:1(11Z)/14:1(9Z)/20:4(8Z,11Z,14Z,17Z)) + Coenzyme A
DG(18:1(11Z)/14:1(9Z)/0:0) + Eicosapentaenoyl-CoA => TG(18:1(11Z)/14:1(9Z)/20:5(5Z,8Z,11Z,14Z,17Z)) + Coenzyme A
DG(18:1(11Z)/14:1(9Z)/0:0) + Clupanodonoyl-CoA => TG(18:1(11Z)/14:1(9Z)/22:5(7Z,10Z,13Z,16Z,19Z)) + Coenzyme A
DG(18:1(11Z)/14:1(9Z)/0:0) + Docosahexaenoyl-CoA => TG(18:1(11Z)/14:1(9Z)/22:6(4Z,7Z,10Z,13Z,16Z,19Z)) + Coenzyme A
DG(18:1(11Z)/16:1(9Z)/0:0) + Gondoyl-CoA => TG(18:1(11Z)/16:1(9Z)/20:1(11Z)) + Coenzyme A
DG(18:1(11Z)/16:1(9Z)/0:0) + Meadoyl-CoA => TG(18:1(11Z)/16:1(9Z)/20:3(5Z,8Z,11Z)) + Coenzyme A
DG(18:1(11Z)/16:1(9Z)/0:0) + Erucoyl-CoA => TG(18:1(11Z)/16:1(9Z)/22:1(13Z)) + Coenzyme A
DG(18:1(11Z)/16:1(9Z)/0:0) + Nervonoyl-CoA => TG(18:1(11Z)/16:1(9Z)/24:1(15Z)) + Coenzyme A
DG(18:1(11Z)/16:1(9Z)/0:0) + γ-Linolenoyl-CoA => TG(18:1(11Z)/16:1(9Z)/18:3(6Z,9Z,12Z)) + Coenzyme A
DG(18:1(11Z)/16:1(9Z)/0:0) + Arachidonyl-CoA => TG(18:1(11Z)/16:1(9Z)/20:4(5Z,8Z,11Z,14Z)) + Coenzyme A
DG(18:1(11Z)/16:1(9Z)/0:0) + Docosadienoyl-CoA => TG(18:1(11Z)/16:1(9Z)/22:2(13Z,16Z)) + Coenzyme A
DG(18:1(11Z)/16:1(9Z)/0:0) + Adrenoyl-CoA => TG(18:1(11Z)/16:1(9Z)/22:4(7Z,10Z,13Z,16Z)) + Coenzyme A
DG(18:1(11Z)/16:1(9Z)/0:0) + Osbondoyl-CoA => TG(18:1(11Z)/16:1(9Z)/22:5(4Z,7Z,10Z,13Z,16Z)) + Coenzyme A
DG(18:1(11Z)/16:1(9Z)/0:0) + α-Linolenoyl-CoA => TG(18:1(11Z)/16:1(9Z)/18:3(9Z,12Z,15Z)) + Coenzyme A
DG(18:1(11Z)/16:1(9Z)/0:0) + Stearidonoyl-CoA => TG(18:1(11Z)/16:1(9Z)/18:4(6Z,9Z,12Z,15Z)) + Coenzyme A
DG(18:1(11Z)/16:1(9Z)/0:0) + Eicosatetraenoyl-CoA => TG(18:1(11Z)/16:1(9Z)/20:4(8Z,11Z,14Z,17Z)) + Coenzyme A
DG(18:1(11Z)/16:1(9Z)/0:0) + Eicosapentaenoyl-CoA => TG(18:1(11Z)/16:1(9Z)/20:5(5Z,8Z,11Z,14Z,17Z)) + Coenzyme A
DG(18:1(11Z)/16:1(9Z)/0:0) + Clupanodonoyl-CoA => TG(18:1(11Z)/16:1(9Z)/22:5(7Z,10Z,13Z,16Z,19Z)) + Coenzyme A
DG(18:1(11Z)/16:1(9Z)/0:0) + Docosahexaenoyl-CoA => TG(18:1(11Z)/16:1(9Z)/22:6(4Z,7Z,10Z,13Z,16Z,19Z)) + Coenzyme A
DG(18:1(11Z)/18:1(11Z)/0:0) + cis-Vaccenoyl-CoA => TG(18:1(11Z)/18:1(11Z)/18:1(11Z)) + Coenzyme A
DG(18:1(11Z)/18:1(11Z)/0:0) + Oleoyl-CoA => TG(18:1(11Z)/18:1(11Z)/18:1(9Z)) + Coenzyme A
DG(18:1(11Z)/18:1(11Z)/0:0) + Gondoyl-CoA => TG(18:1(11Z)/18:1(11Z)/20:1(11Z)) + Coenzyme A
DG(18:1(11Z)/18:1(11Z)/0:0) + Meadoyl-CoA => TG(18:1(11Z)/18:1(11Z)/20:3(5Z,8Z,11Z)) + Coenzyme A
DG(18:1(11Z)/18:1(11Z)/0:0) + Erucoyl-CoA => TG(18:1(11Z)/18:1(11Z)/22:1(13Z)) + Coenzyme A
DG(18:1(11Z)/18:1(11Z)/0:0) + Nervonoyl-CoA => TG(18:1(11Z)/18:1(11Z)/24:1(15Z)) + Coenzyme A
DG(18:1(11Z)/18:1(11Z)/0:0) + Linoleoyl-CoA => TG(18:1(11Z)/18:1(11Z)/18:2(9Z,12Z)) + Coenzyme A
DG(18:1(11Z)/18:1(11Z)/0:0) + γ-Linolenoyl-CoA => TG(18:1(11Z)/18:1(11Z)/18:3(6Z,9Z,12Z)) + Coenzyme A
DG(18:1(11Z)/18:1(11Z)/0:0) + Arachidonyl-CoA => TG(18:1(11Z)/18:1(11Z)/20:4(5Z,8Z,11Z,14Z)) + Coenzyme A
DG(18:1(11Z)/18:1(11Z)/0:0) + Docosadienoyl-CoA => TG(18:1(11Z)/18:1(11Z)/22:2(13Z,16Z)) + Coenzyme A
DG(18:1(11Z)/18:1(11Z)/0:0) + Adrenoyl-CoA => TG(18:1(11Z)/18:1(11Z)/22:4(7Z,10Z,13Z,16Z)) + Coenzyme A
DG(18:1(11Z)/18:1(11Z)/0:0) + Osbondoyl-CoA => TG(18:1(11Z)/18:1(11Z)/22:5(4Z,7Z,10Z,13Z,16Z)) + Coenzyme A
DG(18:1(11Z)/18:1(11Z)/0:0) + α-Linolenoyl-CoA => TG(18:1(11Z)/18:1(11Z)/18:3(9Z,12Z,15Z)) + Coenzyme A
DG(18:1(11Z)/18:1(11Z)/0:0) + Stearidonoyl-CoA => TG(18:1(11Z)/18:1(11Z)/18:4(6Z,9Z,12Z,15Z)) + Coenzyme A
DG(18:1(11Z)/18:1(11Z)/0:0) + Eicosatetraenoyl-CoA => TG(18:1(11Z)/18:1(11Z)/20:4(8Z,11Z,14Z,17Z)) + Coenzyme A
DG(18:1(11Z)/18:1(11Z)/0:0) + Eicosapentaenoyl-CoA => TG(18:1(11Z)/18:1(11Z)/20:5(5Z,8Z,11Z,14Z,17Z)) + Coenzyme A
DG(18:1(11Z)/18:1(11Z)/0:0) + Clupanodonoyl-CoA => TG(18:1(11Z)/18:1(11Z)/22:5(7Z,10Z,13Z,16Z,19Z)) + Coenzyme A
DG(18:1(11Z)/18:1(11Z)/0:0) + Docosahexaenoyl-CoA => TG(18:1(11Z)/18:1(11Z)/22:6(4Z,7Z,10Z,13Z,16Z,19Z)) + Coenzyme A
DG(18:1(11Z)/18:1(9Z)/0:0) + cis-Vaccenoyl-CoA => TG(18:1(11Z)/18:1(9Z)/18:1(11Z)) + Coenzyme A
DG(18:1(11Z)/18:1(9Z)/0:0) + Oleoyl-CoA => TG(18:1(11Z)/18:1(9Z)/18:1(9Z)) + Coenzyme A
DG(18:1(11Z)/18:1(9Z)/0:0) + Gondoyl-CoA => TG(18:1(11Z)/18:1(9Z)/20:1(11Z)) + Coenzyme A
DG(18:1(11Z)/18:1(9Z)/0:0) + Meadoyl-CoA => TG(18:1(11Z)/18:1(9Z)/20:3(5Z,8Z,11Z)) + Coenzyme A
DG(18:1(11Z)/18:1(9Z)/0:0) + Erucoyl-CoA => TG(18:1(11Z)/18:1(9Z)/22:1(13Z)) + Coenzyme A
DG(18:1(11Z)/18:1(9Z)/0:0) + Nervonoyl-CoA => TG(18:1(11Z)/18:1(9Z)/24:1(15Z)) + Coenzyme A
DG(18:1(11Z)/18:1(9Z)/0:0) + Linoleoyl-CoA => TG(18:1(11Z)/18:1(9Z)/18:2(9Z,12Z)) + Coenzyme A
DG(18:1(11Z)/18:1(9Z)/0:0) + γ-Linolenoyl-CoA => TG(18:1(11Z)/18:1(9Z)/18:3(6Z,9Z,12Z)) + Coenzyme A
DG(18:1(11Z)/18:1(9Z)/0:0) + Arachidonyl-CoA => TG(18:1(11Z)/18:1(9Z)/20:4(5Z,8Z,11Z,14Z)) + Coenzyme A
DG(18:1(11Z)/18:1(9Z)/0:0) + Docosadienoyl-CoA => TG(18:1(11Z)/18:1(9Z)/22:2(13Z,16Z)) + Coenzyme A
DG(18:1(11Z)/18:1(9Z)/0:0) + Adrenoyl-CoA => TG(18:1(11Z)/18:1(9Z)/22:4(7Z,10Z,13Z,16Z)) + Coenzyme A
DG(18:1(11Z)/18:1(9Z)/0:0) + Osbondoyl-CoA => TG(18:1(11Z)/18:1(9Z)/22:5(4Z,7Z,10Z,13Z,16Z)) + Coenzyme A
DG(18:1(11Z)/18:1(9Z)/0:0) + α-Linolenoyl-CoA => TG(18:1(11Z)/18:1(9Z)/18:3(9Z,12Z,15Z)) + Coenzyme A
DG(18:1(11Z)/18:1(9Z)/0:0) + Stearidonoyl-CoA => TG(18:1(11Z)/18:1(9Z)/18:4(6Z,9Z,12Z,15Z)) + Coenzyme A
DG(18:1(11Z)/18:1(9Z)/0:0) + Eicosatetraenoyl-CoA => TG(18:1(11Z)/18:1(9Z)/20:4(8Z,11Z,14Z,17Z)) + Coenzyme A
DG(18:1(11Z)/18:1(9Z)/0:0) + Eicosapentaenoyl-CoA => TG(18:1(11Z)/18:1(9Z)/20:5(5Z,8Z,11Z,14Z,17Z)) + Coenzyme A
DG(18:1(11Z)/18:1(9Z)/0:0) + Clupanodonoyl-CoA => TG(18:1(11Z)/18:1(9Z)/22:5(7Z,10Z,13Z,16Z,19Z)) + Coenzyme A
DG(18:1(11Z)/18:1(9Z)/0:0) + Docosahexaenoyl-CoA => TG(18:1(11Z)/18:1(9Z)/22:6(4Z,7Z,10Z,13Z,16Z,19Z)) + Coenzyme A
DG(18:1(11Z)/20:1(11Z)/0:0) + cis-Vaccenoyl-CoA => TG(18:1(11Z)/20:1(11Z)/18:1(11Z)) + Coenzyme A
DG(18:1(11Z)/20:1(11Z)/0:0) + Oleoyl-CoA => TG(18:1(11Z)/20:1(11Z)/18:1(9Z)) + Coenzyme A
DG(18:1(11Z)/20:1(11Z)/0:0) + Gondoyl-CoA => TG(18:1(11Z)/20:1(11Z)/20:1(11Z)) + Coenzyme A
DG(18:1(11Z)/20:1(11Z)/0:0) + Meadoyl-CoA => TG(18:1(11Z)/20:1(11Z)/20:3(5Z,8Z,11Z)) + Coenzyme A
DG(18:1(11Z)/20:1(11Z)/0:0) + Erucoyl-CoA => TG(18:1(11Z)/20:1(11Z)/22:1(13Z)) + Coenzyme A
DG(18:1(11Z)/20:1(11Z)/0:0) + Nervonoyl-CoA => TG(18:1(11Z)/20:1(11Z)/24:1(15Z)) + Coenzyme A
DG(18:1(11Z)/20:1(11Z)/0:0) + Linoleoyl-CoA => TG(18:1(11Z)/20:1(11Z)/18:2(9Z,12Z)) + Coenzyme A
DG(18:1(11Z)/20:1(11Z)/0:0) + γ-Linolenoyl-CoA => TG(18:1(11Z)/20:1(11Z)/18:3(6Z,9Z,12Z)) + Coenzyme A
DG(18:1(11Z)/20:1(11Z)/0:0) + Arachidonyl-CoA => TG(18:1(11Z)/20:1(11Z)/20:4(5Z,8Z,11Z,14Z)) + Coenzyme A
DG(18:1(11Z)/20:1(11Z)/0:0) + Docosadienoyl-CoA => TG(18:1(11Z)/20:1(11Z)/22:2(13Z,16Z)) + Coenzyme A
DG(18:1(11Z)/20:1(11Z)/0:0) + Adrenoyl-CoA => TG(18:1(11Z)/20:1(11Z)/22:4(7Z,10Z,13Z,16Z)) + Coenzyme A
DG(18:1(11Z)/20:1(11Z)/0:0) + Osbondoyl-CoA => TG(18:1(11Z)/20:1(11Z)/22:5(4Z,7Z,10Z,13Z,16Z)) + Coenzyme A
DG(18:1(11Z)/20:1(11Z)/0:0) + α-Linolenoyl-CoA => TG(18:1(11Z)/20:1(11Z)/18:3(9Z,12Z,15Z)) + Coenzyme A
DG(18:1(11Z)/20:1(11Z)/0:0) + Stearidonoyl-CoA => TG(18:1(11Z)/20:1(11Z)/18:4(6Z,9Z,12Z,15Z)) + Coenzyme A
DG(18:1(11Z)/20:1(11Z)/0:0) + Eicosatetraenoyl-CoA => TG(18:1(11Z)/20:1(11Z)/20:4(8Z,11Z,14Z,17Z)) + Coenzyme A
DG(18:1(11Z)/20:1(11Z)/0:0) + Eicosapentaenoyl-CoA => TG(18:1(11Z)/20:1(11Z)/20:5(5Z,8Z,11Z,14Z,17Z)) + Coenzyme A
DG(18:1(11Z)/20:1(11Z)/0:0) + Clupanodonoyl-CoA => TG(18:1(11Z)/20:1(11Z)/22:5(7Z,10Z,13Z,16Z,19Z)) + Coenzyme A
DG(18:1(11Z)/20:1(11Z)/0:0) + Docosahexaenoyl-CoA => TG(18:1(11Z)/20:1(11Z)/22:6(4Z,7Z,10Z,13Z,16Z,19Z)) + Coenzyme A
DG(18:1(11Z)/20:3(5Z,8Z,11Z)/0:0) + cis-Vaccenoyl-CoA => TG(18:1(11Z)/20:3(5Z,8Z,11Z)/18:1(11Z)) + Coenzyme A
DG(18:1(11Z)/20:3(5Z,8Z,11Z)/0:0) + Oleoyl-CoA => TG(18:1(11Z)/20:3(5Z,8Z,11Z)/18:1(9Z)) + Coenzyme A
DG(18:1(11Z)/20:3(5Z,8Z,11Z)/0:0) + Gondoyl-CoA => TG(18:1(11Z)/20:3(5Z,8Z,11Z)/20:1(11Z)) + Coenzyme A
DG(18:1(11Z)/20:3(5Z,8Z,11Z)/0:0) + Meadoyl-CoA => TG(18:1(11Z)/20:3(5Z,8Z,11Z)/20:3(5Z,8Z,11Z)) + Coenzyme A
DG(18:1(11Z)/20:3(5Z,8Z,11Z)/0:0) + Erucoyl-CoA => TG(18:1(11Z)/20:3(5Z,8Z,11Z)/22:1(13Z)) + Coenzyme A
DG(18:1(11Z)/20:3(5Z,8Z,11Z)/0:0) + Nervonoyl-CoA => TG(18:1(11Z)/20:3(5Z,8Z,11Z)/24:1(15Z)) + Coenzyme A
DG(18:1(11Z)/20:3(5Z,8Z,11Z)/0:0) + Linoleoyl-CoA => TG(18:1(11Z)/20:3(5Z,8Z,11Z)/18:2(9Z,12Z)) + Coenzyme A
DG(18:1(11Z)/20:3(5Z,8Z,11Z)/0:0) + γ-Linolenoyl-CoA => TG(18:1(11Z)/20:3(5Z,8Z,11Z)/18:3(6Z,9Z,12Z)) + Coenzyme A
DG(18:1(11Z)/20:3(5Z,8Z,11Z)/0:0) + Arachidonyl-CoA => TG(18:1(11Z)/20:3(5Z,8Z,11Z)/20:4(5Z,8Z,11Z,14Z)) + Coenzyme A
DG(18:1(11Z)/20:3(5Z,8Z,11Z)/0:0) + Docosadienoyl-CoA => TG(18:1(11Z)/20:3(5Z,8Z,11Z)/22:2(13Z,16Z)) + Coenzyme A
DG(18:1(11Z)/20:3(5Z,8Z,11Z)/0:0) + Adrenoyl-CoA => TG(18:1(11Z)/20:3(5Z,8Z,11Z)/22:4(7Z,10Z,13Z,16Z)) + Coenzyme A
DG(18:1(11Z)/20:3(5Z,8Z,11Z)/0:0) + Osbondoyl-CoA => TG(18:1(11Z)/20:3(5Z,8Z,11Z)/22:5(4Z,7Z,10Z,13Z,16Z)) + Coenzyme A
DG(18:1(11Z)/20:3(5Z,8Z,11Z)/0:0) + α-Linolenoyl-CoA => TG(18:1(11Z)/20:3(5Z,8Z,11Z)/18:3(9Z,12Z,15Z)) + Coenzyme A
DG(18:1(11Z)/20:3(5Z,8Z,11Z)/0:0) + Stearidonoyl-CoA => TG(18:1(11Z)/20:3(5Z,8Z,11Z)/18:4(6Z,9Z,12Z,15Z)) + Coenzyme A
DG(18:1(11Z)/20:3(5Z,8Z,11Z)/0:0) + Eicosatetraenoyl-CoA => TG(18:1(11Z)/20:3(5Z,8Z,11Z)/20:4(8Z,11Z,14Z,17Z)) + Coenzyme A
DG(18:1(11Z)/20:3(5Z,8Z,11Z)/0:0) + Eicosapentaenoyl-CoA => TG(18:1(11Z)/20:3(5Z,8Z,11Z)/20:5(5Z,8Z,11Z,14Z,17Z)) + Coenzyme A
DG(18:1(11Z)/20:3(5Z,8Z,11Z)/0:0) + Clupanodonoyl-CoA => TG(18:1(11Z)/20:3(5Z,8Z,11Z)/22:5(7Z,10Z,13Z,16Z,19Z)) + Coenzyme A
DG(18:1(11Z)/20:3(5Z,8Z,11Z)/0:0) + Docosahexaenoyl-CoA => TG(18:1(11Z)/20:3(5Z,8Z,11Z)/22:6(4Z,7Z,10Z,13Z,16Z,19Z)) + Coenzyme A
DG(18:1(11Z)/22:1(13Z)/0:0) + cis-Vaccenoyl-CoA => TG(18:1(11Z)/22:1(13Z)/18:1(11Z)) + Coenzyme A
DG(18:1(11Z)/22:1(13Z)/0:0) + Oleoyl-CoA => TG(18:1(11Z)/22:1(13Z)/18:1(9Z)) + Coenzyme A
DG(18:1(11Z)/22:1(13Z)/0:0) + Gondoyl-CoA => TG(18:1(11Z)/22:1(13Z)/20:1(11Z)) + Coenzyme A
DG(18:1(11Z)/22:1(13Z)/0:0) + Meadoyl-CoA => TG(18:1(11Z)/22:1(13Z)/20:3(5Z,8Z,11Z)) + Coenzyme A
DG(18:1(11Z)/22:1(13Z)/0:0) + Erucoyl-CoA => TG(18:1(11Z)/22:1(13Z)/22:1(13Z)) + Coenzyme A
DG(18:1(11Z)/22:1(13Z)/0:0) + Nervonoyl-CoA => TG(18:1(11Z)/22:1(13Z)/24:1(15Z)) + Coenzyme A
DG(18:1(11Z)/22:1(13Z)/0:0) + Linoleoyl-CoA => TG(18:1(11Z)/22:1(13Z)/18:2(9Z,12Z)) + Coenzyme A
DG(18:1(11Z)/22:1(13Z)/0:0) + γ-Linolenoyl-CoA => TG(18:1(11Z)/22:1(13Z)/18:3(6Z,9Z,12Z)) + Coenzyme A
DG(18:1(11Z)/22:1(13Z)/0:0) + Arachidonyl-CoA => TG(18:1(11Z)/22:1(13Z)/20:4(5Z,8Z,11Z,14Z)) + Coenzyme A
DG(18:1(11Z)/22:1(13Z)/0:0) + Docosadienoyl-CoA => TG(18:1(11Z)/22:1(13Z)/22:2(13Z,16Z)) + Coenzyme A
DG(18:1(11Z)/22:1(13Z)/0:0) + Adrenoyl-CoA => TG(18:1(11Z)/22:1(13Z)/22:4(7Z,10Z,13Z,16Z)) + Coenzyme A
DG(18:1(11Z)/22:1(13Z)/0:0) + Osbondoyl-CoA => TG(18:1(11Z)/22:1(13Z)/22:5(4Z,7Z,10Z,13Z,16Z)) + Coenzyme A
DG(18:1(11Z)/22:1(13Z)/0:0) + α-Linolenoyl-CoA => TG(18:1(11Z)/22:1(13Z)/18:3(9Z,12Z,15Z)) + Coenzyme A
DG(18:1(11Z)/22:1(13Z)/0:0) + Stearidonoyl-CoA => TG(18:1(11Z)/22:1(13Z)/18:4(6Z,9Z,12Z,15Z)) + Coenzyme A
DG(18:1(11Z)/22:1(13Z)/0:0) + Eicosatetraenoyl-CoA => TG(18:1(11Z)/22:1(13Z)/20:4(8Z,11Z,14Z,17Z)) + Coenzyme A
DG(18:1(11Z)/22:1(13Z)/0:0) + Eicosapentaenoyl-CoA => TG(18:1(11Z)/22:1(13Z)/20:5(5Z,8Z,11Z,14Z,17Z)) + Coenzyme A
DG(18:1(11Z)/22:1(13Z)/0:0) + Clupanodonoyl-CoA => TG(18:1(11Z)/22:1(13Z)/22:5(7Z,10Z,13Z,16Z,19Z)) + Coenzyme A
DG(18:1(11Z)/22:1(13Z)/0:0) + Docosahexaenoyl-CoA => TG(18:1(11Z)/22:1(13Z)/22:6(4Z,7Z,10Z,13Z,16Z,19Z)) + Coenzyme A
DG(18:1(11Z)/24:1(15Z)/0:0) + cis-Vaccenoyl-CoA => TG(18:1(11Z)/24:1(15Z)/18:1(11Z)) + Coenzyme A
DG(18:1(11Z)/24:1(15Z)/0:0) + Oleoyl-CoA => TG(18:1(11Z)/24:1(15Z)/18:1(9Z)) + Coenzyme A
DG(18:1(11Z)/24:1(15Z)/0:0) + Gondoyl-CoA => TG(18:1(11Z)/24:1(15Z)/20:1(11Z)) + Coenzyme A
DG(18:1(11Z)/24:1(15Z)/0:0) + Meadoyl-CoA => TG(18:1(11Z)/24:1(15Z)/20:3(5Z,8Z,11Z)) + Coenzyme A
DG(18:1(11Z)/24:1(15Z)/0:0) + Erucoyl-CoA => TG(18:1(11Z)/24:1(15Z)/22:1(13Z)) + Coenzyme A
DG(18:1(11Z)/24:1(15Z)/0:0) + Nervonoyl-CoA => TG(18:1(11Z)/24:1(15Z)/24:1(15Z)) + Coenzyme A
DG(18:1(11Z)/24:1(15Z)/0:0) + Linoleoyl-CoA => TG(18:1(11Z)/24:1(15Z)/18:2(9Z,12Z)) + Coenzyme A
DG(18:1(11Z)/24:1(15Z)/0:0) + γ-Linolenoyl-CoA => TG(18:1(11Z)/24:1(15Z)/18:3(6Z,9Z,12Z)) + Coenzyme A
DG(18:1(11Z)/24:1(15Z)/0:0) + Arachidonyl-CoA => TG(18:1(11Z)/24:1(15Z)/20:4(5Z,8Z,11Z,14Z)) + Coenzyme A
DG(18:1(11Z)/24:1(15Z)/0:0) + Docosadienoyl-CoA => TG(18:1(11Z)/24:1(15Z)/22:2(13Z,16Z)) + Coenzyme A
DG(18:1(11Z)/24:1(15Z)/0:0) + Adrenoyl-CoA => TG(18:1(11Z)/24:1(15Z)/22:4(7Z,10Z,13Z,16Z)) + Coenzyme A
DG(18:1(11Z)/24:1(15Z)/0:0) + Osbondoyl-CoA => TG(18:1(11Z)/24:1(15Z)/22:5(4Z,7Z,10Z,13Z,16Z)) + Coenzyme A
DG(18:1(11Z)/24:1(15Z)/0:0) + α-Linolenoyl-CoA => TG(18:1(11Z)/24:1(15Z)/18:3(9Z,12Z,15Z)) + Coenzyme A
DG(18:1(11Z)/24:1(15Z)/0:0) + Stearidonoyl-CoA => TG(18:1(11Z)/24:1(15Z)/18:4(6Z,9Z,12Z,15Z)) + Coenzyme A
DG(18:1(11Z)/24:1(15Z)/0:0) + Eicosatetraenoyl-CoA => TG(18:1(11Z)/24:1(15Z)/20:4(8Z,11Z,14Z,17Z)) + Coenzyme A
DG(18:1(11Z)/24:1(15Z)/0:0) + Eicosapentaenoyl-CoA => TG(18:1(11Z)/24:1(15Z)/20:5(5Z,8Z,11Z,14Z,17Z)) + Coenzyme A
DG(18:1(11Z)/24:1(15Z)/0:0) + Clupanodonoyl-CoA => TG(18:1(11Z)/24:1(15Z)/22:5(7Z,10Z,13Z,16Z,19Z)) + Coenzyme A
DG(18:1(11Z)/24:1(15Z)/0:0) + Docosahexaenoyl-CoA => TG(18:1(11Z)/24:1(15Z)/22:6(4Z,7Z,10Z,13Z,16Z,19Z)) + Coenzyme A
DG(18:1(11Z)/18:2(9Z,12Z)/0:0) + cis-Vaccenoyl-CoA => TG(18:1(11Z)/18:2(9Z,12Z)/18:1(11Z)) + Coenzyme A
DG(18:1(11Z)/18:2(9Z,12Z)/0:0) + Oleoyl-CoA => TG(18:1(11Z)/18:2(9Z,12Z)/18:1(9Z)) + Coenzyme A
DG(18:1(11Z)/18:2(9Z,12Z)/0:0) + Gondoyl-CoA => TG(18:1(11Z)/18:2(9Z,12Z)/20:1(11Z)) + Coenzyme A
DG(18:1(11Z)/18:2(9Z,12Z)/0:0) + Meadoyl-CoA => TG(18:1(11Z)/18:2(9Z,12Z)/20:3(5Z,8Z,11Z)) + Coenzyme A
DG(18:1(11Z)/18:2(9Z,12Z)/0:0) + Erucoyl-CoA => TG(18:1(11Z)/18:2(9Z,12Z)/22:1(13Z)) + Coenzyme A
DG(18:1(11Z)/18:2(9Z,12Z)/0:0) + Nervonoyl-CoA => TG(18:1(11Z)/18:2(9Z,12Z)/24:1(15Z)) + Coenzyme A
DG(18:1(11Z)/18:2(9Z,12Z)/0:0) + Linoleoyl-CoA => TG(18:1(11Z)/18:2(9Z,12Z)/18:2(9Z,12Z)) + Coenzyme A
DG(18:1(11Z)/18:2(9Z,12Z)/0:0) + γ-Linolenoyl-CoA => TG(18:1(11Z)/18:2(9Z,12Z)/18:3(6Z,9Z,12Z)) + Coenzyme A
DG(18:1(11Z)/18:2(9Z,12Z)/0:0) + Arachidonyl-CoA => TG(18:1(11Z)/18:2(9Z,12Z)/20:4(5Z,8Z,11Z,14Z)) + Coenzyme A
DG(18:1(11Z)/18:2(9Z,12Z)/0:0) + Docosadienoyl-CoA => TG(18:1(11Z)/18:2(9Z,12Z)/22:2(13Z,16Z)) + Coenzyme A
DG(18:1(11Z)/18:2(9Z,12Z)/0:0) + Adrenoyl-CoA => TG(18:1(11Z)/18:2(9Z,12Z)/22:4(7Z,10Z,13Z,16Z)) + Coenzyme A
DG(18:1(11Z)/18:2(9Z,12Z)/0:0) + Osbondoyl-CoA => TG(18:1(11Z)/18:2(9Z,12Z)/22:5(4Z,7Z,10Z,13Z,16Z)) + Coenzyme A
DG(18:1(11Z)/18:2(9Z,12Z)/0:0) + α-Linolenoyl-CoA => TG(18:1(11Z)/18:2(9Z,12Z)/18:3(9Z,12Z,15Z)) + Coenzyme A
DG(18:1(11Z)/18:2(9Z,12Z)/0:0) + Stearidonoyl-CoA => TG(18:1(11Z)/18:2(9Z,12Z)/18:4(6Z,9Z,12Z,15Z)) + Coenzyme A
DG(18:1(11Z)/18:2(9Z,12Z)/0:0) + Eicosatetraenoyl-CoA => TG(18:1(11Z)/18:2(9Z,12Z)/20:4(8Z,11Z,14Z,17Z)) + Coenzyme A
DG(18:1(11Z)/18:2(9Z,12Z)/0:0) + Eicosapentaenoyl-CoA => TG(18:1(11Z)/18:2(9Z,12Z)/20:5(5Z,8Z,11Z,14Z,17Z)) + Coenzyme A
DG(18:1(11Z)/18:2(9Z,12Z)/0:0) + Clupanodonoyl-CoA => TG(18:1(11Z)/18:2(9Z,12Z)/22:5(7Z,10Z,13Z,16Z,19Z)) + Coenzyme A
DG(18:1(11Z)/18:2(9Z,12Z)/0:0) + Docosahexaenoyl-CoA => TG(18:1(11Z)/18:2(9Z,12Z)/22:6(4Z,7Z,10Z,13Z,16Z,19Z)) + Coenzyme A
DG(18:1(11Z)/18:3(6Z,9Z,12Z)/0:0) + cis-Vaccenoyl-CoA => TG(18:1(11Z)/18:3(6Z,9Z,12Z)/18:1(11Z)) + Coenzyme A
DG(18:1(11Z)/18:3(6Z,9Z,12Z)/0:0) + Oleoyl-CoA => TG(18:1(11Z)/18:3(6Z,9Z,12Z)/18:1(9Z)) + Coenzyme A
DG(18:1(11Z)/18:3(6Z,9Z,12Z)/0:0) + Gondoyl-CoA => TG(18:1(11Z)/18:3(6Z,9Z,12Z)/20:1(11Z)) + Coenzyme A
DG(18:1(11Z)/18:3(6Z,9Z,12Z)/0:0) + Meadoyl-CoA => TG(18:1(11Z)/18:3(6Z,9Z,12Z)/20:3(5Z,8Z,11Z)) + Coenzyme A
DG(18:1(11Z)/18:3(6Z,9Z,12Z)/0:0) + Erucoyl-CoA => TG(18:1(11Z)/18:3(6Z,9Z,12Z)/22:1(13Z)) + Coenzyme A
DG(18:1(11Z)/18:3(6Z,9Z,12Z)/0:0) + Nervonoyl-CoA => TG(18:1(11Z)/18:3(6Z,9Z,12Z)/24:1(15Z)) + Coenzyme A
DG(18:1(11Z)/18:3(6Z,9Z,12Z)/0:0) + Linoleoyl-CoA => TG(18:1(11Z)/18:3(6Z,9Z,12Z)/18:2(9Z,12Z)) + Coenzyme A
DG(18:1(11Z)/18:3(6Z,9Z,12Z)/0:0) + γ-Linolenoyl-CoA => TG(18:1(11Z)/18:3(6Z,9Z,12Z)/18:3(6Z,9Z,12Z)) + Coenzyme A
DG(18:1(11Z)/18:3(6Z,9Z,12Z)/0:0) + Arachidonyl-CoA => TG(18:1(11Z)/18:3(6Z,9Z,12Z)/20:4(5Z,8Z,11Z,14Z)) + Coenzyme A
DG(18:1(11Z)/18:3(6Z,9Z,12Z)/0:0) + Docosadienoyl-CoA => TG(18:1(11Z)/18:3(6Z,9Z,12Z)/22:2(13Z,16Z)) + Coenzyme A
DG(18:1(11Z)/18:3(6Z,9Z,12Z)/0:0) + Adrenoyl-CoA => TG(18:1(11Z)/18:3(6Z,9Z,12Z)/22:4(7Z,10Z,13Z,16Z)) + Coenzyme A
DG(18:1(11Z)/18:3(6Z,9Z,12Z)/0:0) + Osbondoyl-CoA => TG(18:1(11Z)/18:3(6Z,9Z,12Z)/22:5(4Z,7Z,10Z,13Z,16Z)) + Coenzyme A
DG(18:1(11Z)/18:3(6Z,9Z,12Z)/0:0) + α-Linolenoyl-CoA => TG(18:1(11Z)/18:3(6Z,9Z,12Z)/18:3(9Z,12Z,15Z)) + Coenzyme A
DG(18:1(11Z)/18:3(6Z,9Z,12Z)/0:0) + Stearidonoyl-CoA => TG(18:1(11Z)/18:3(6Z,9Z,12Z)/18:4(6Z,9Z,12Z,15Z)) + Coenzyme A
DG(18:1(11Z)/18:3(6Z,9Z,12Z)/0:0) + Eicosatetraenoyl-CoA => TG(18:1(11Z)/18:3(6Z,9Z,12Z)/20:4(8Z,11Z,14Z,17Z)) + Coenzyme A
DG(18:1(11Z)/18:3(6Z,9Z,12Z)/0:0) + Eicosapentaenoyl-CoA => TG(18:1(11Z)/18:3(6Z,9Z,12Z)/20:5(5Z,8Z,11Z,14Z,17Z)) + Coenzyme A
DG(18:1(11Z)/18:3(6Z,9Z,12Z)/0:0) + Clupanodonoyl-CoA => TG(18:1(11Z)/18:3(6Z,9Z,12Z)/22:5(7Z,10Z,13Z,16Z,19Z)) + Coenzyme A
DG(18:1(11Z)/18:3(6Z,9Z,12Z)/0:0) + Docosahexaenoyl-CoA => TG(18:1(11Z)/18:3(6Z,9Z,12Z)/22:6(4Z,7Z,10Z,13Z,16Z,19Z)) + Coenzyme A